380_genome (pavan-kumar-s/community_modelling): L-methionine biosynthesis II (plants)
Organism: an organism or community that the file does not name
19 reactions and 8 genes.

1. ATP:L-homoserine O-phosphotransferase, EC 2.7.1.39
   ATP + L-Homoserine -> H+ + ADP + O-Phospho-L-homoserine  (cytosol)

2. O-phosphorylhomoserine:selenocysteine Se-(3-amino-3-carboxypropyl)transferase, EC 2.5.1.48
   O-Phospho-L-homoserine + Selenocysteine -> Phosphate + Selenocystathionine  (cytosol)
   Genes: NODE_1_356157_355018 or NODE_15_29384_30526

3. Selenocystathionine L-homocysteine-lyase (deaminating), EC 4.4.1.13, 4.4.1.6, 4.4.1.8
   H2O + Selenocystathionine -> Pyruvate + NH3 + Selenohomocysteine  (cytosol)
   Genes: NODE_1_356157_355018 or NODE_15_29384_30526 or NODE_3_196268_197443 or NODE_4_200899_202125 or NODE_4_61558_62820 or NODE_5_191197_189989 or NODE_9_104973_106244

4. L-Cystine L-Cysteine-lyase (deaminating), EC 4.4.1.13, 4.4.1.6, 4.4.1.8
   H2O + L-Cystine <-> Pyruvate + NH3 + Thiocysteine  (cytosol)
   Genes: NODE_1_356157_355018 or NODE_15_29384_30526 or NODE_3_196268_197443 or NODE_4_200899_202125 or NODE_4_61558_62820 or NODE_5_191197_189989 or NODE_9_104973_106244

5. 5-methyltetrahydropteroyltri-L-glutamate:L-selenohomocysteine Se-methyltransferase, EC 2.1.1.13
   5-Methyltetrahydropteroyltri-L-glutamate + Selenohomocysteine <-> Tetrahydropteroyltri-L-glutamate + Selenomethionine  (cytosol)
   Genes: NODE_7_330893_332509

6. O-Acetylhomoserine succinate-lyase (adding cysteine), EC 2.5.1.48
   Selenocysteine + O-Acetylhomoserine <-> H+ + Acetate + Selenocystathionine  (cytosol)
   Genes: NODE_1_356157_355018 or NODE_15_29384_30526

7. O-Acetyl-L-homoserine succinate-lyase (adding cysteine), EC 2.5.1.48
   O-Acetyl-L-homoserine + L-Cysteine <-> H+ + Acetate + Cystathionine  (cytosol)
   Genes: NODE_1_356157_355018 or NODE_15_29384_30526

8. Cystathionine L-homocysteine-lyase (deaminating), EC 4.4.1.13, 4.4.1.6, 4.4.1.8
   H2O + Cystathionine -> Pyruvate + NH3 + Homocysteine  (cytosol)
   Genes: NODE_1_356157_355018 or NODE_15_29384_30526 or NODE_3_196268_197443 or NODE_4_200899_202125 or NODE_4_61558_62820 or NODE_5_191197_189989 or NODE_9_104973_106244

9. 5-Methyltetrahydropteroyltri-L-glutamate:L-homocysteine S-methyltransferase, EC 2.1.1.14
   Homocysteine + 5-Methyltetrahydropteroyltri-L-glutamate -> L-Methionine + Tetrahydropteroyltri-L-glutamate  (cytosol)

10. O4-succinyl-L-homoserine:hydrogen sulfide S-(3-amino-3-carboxypropyl)transferase, EC 2.5.1.48
   H2S + O-Succinyl-L-homoserine <-> Succinate + Homocysteine  (cytosol)
   Genes: NODE_1_356157_355018 or NODE_15_29384_30526

11. O-Succinyl-L-homoserine succinate-lyase (adding cysteine), EC 2.5.1.48
   H+ + Succinate + Cystathionine <-> L-Cysteine + O-Succinyl-L-homoserine  (cytosol)
   Genes: NODE_1_356157_355018 or NODE_15_29384_30526

12. L-Cysteine hydrogen-sulfide-lyase (deaminating; pyruvate-forming), EC 4.4.1.13, 4.4.1.6, 4.4.1.8
   H2O + L-Cysteine -> H+ + Pyruvate + NH3 + H2S  (cytosol)
   Genes: NODE_1_356157_355018 or NODE_15_29384_30526 or NODE_3_196268_197443 or NODE_4_200899_202125 or NODE_4_61558_62820 or NODE_5_191197_189989 or NODE_9_104973_106244

13. O-Succinyl-L-homoserine succinate-lyase (adding cysteine), EC 2.5.1.48
   L-Cysteine + O-Succinyl-L-homoserine <-> H+ + Succinate + (2R)-2-azaniumyl-4-{[(2R)-2-azaniumyl-2-carboxylatoethyl]sulfanyl}butanoate  (cytosol)
   Genes: NODE_1_356157_355018 or NODE_15_29384_30526

14. O4-succinyl-L-homoserine:L-selenocysteine Se-(3-amino-3-carboxypropyl)transferase, EC 2.5.1.48
   Selenocysteine + O-Succinylhomoserine <-> H+ + Succinate + Selenocystathionine  (cytosol)
   Genes: NODE_1_356157_355018 or NODE_15_29384_30526

15. O-phosphorylhomoserine:selenocysteine Se-(3-amino-3-carboxypropyl)transferase, EC 2.5.1.48
   Selenocysteine + O-Phosphorylhomoserine <-> Phosphate + H+ + Selenocystathionine  (cytosol)
   Genes: NODE_1_356157_355018 or NODE_15_29384_30526

16. L-cystathionine L-homocysteine-lyase (deaminating; pyruvate-forming), EC 4.4.1.13, 4.4.1.6, 4.4.1.8
   H2O + (2R)-2-azaniumyl-4-{[(2R)-2-azaniumyl-2-carboxylatoethyl]sulfanyl}butanoate -> Pyruvate + NH3 + Homocysteine  (cytosol)
   Genes: NODE_1_356157_355018 or NODE_15_29384_30526 or NODE_3_196268_197443 or NODE_4_200899_202125 or NODE_4_61558_62820 or NODE_5_191197_189989 or NODE_9_104973_106244

17. O-succinylhomoserine lyase (methanethiol), EC 2.5.1.48
   MTTL + O-Succinyl-L-homoserine -> H+ + L-Methionine + Succinate  (cytosol)
   Genes: NODE_1_356157_355018 or NODE_15_29384_30526

18. S-Alkyl-L-cysteine alkylthiol-lyase (deaminating), EC 4.4.1.13, 4.4.1.6, 4.4.1.8
   H2O + H+ + S-Alkyl-L-cysteine -> Pyruvate + NH3 + Alkyl thiol  (cytosol)
   Genes: NODE_1_356157_355018 or NODE_15_29384_30526 or NODE_3_196268_197443 or NODE_4_200899_202125 or NODE_4_61558_62820 or NODE_5_191197_189989 or NODE_9_104973_106244

19. RS-CH2-CH(NH3+)COO- thiol-lyase (deaminating), EC 4.4.1.13, 4.4.1.6, 4.4.1.8
   H2O + H+ + S-Aryl-L-cysteine -> Pyruvate + NH3 + RSH  (cytosol)
   Genes: NODE_1_356157_355018 or NODE_15_29384_30526 or NODE_3_196268_197443 or NODE_4_200899_202125 or NODE_4_61558_62820 or NODE_5_191197_189989 or NODE_9_104973_106244

Genes: NODE_1_356157_355018, NODE_15_29384_30526, NODE_3_196268_197443, NODE_4_200899_202125, NODE_4_61558_62820, NODE_5_191197_189989, NODE_9_104973_106244, NODE_7_330893_332509